A KEGG organism pathway
Organism: Herbaspirillum hiltneri (Prokaryotes > Bacteria > Betaproteobacteria > Herbaspirillum)
Projected from a reference pathway through KEGG orthologs, so not all of it need apply to this organism.

Reaction sequence 1
Step 1: Nitrate => Nitrite. Nitrite + Acceptor + H2O <=> Nitrate + Reduced acceptor (R00798, EC 1.7.99.-). Catalysed by assimilatory nitrate reductase catalytic subunit: F506_16180.
Step 2: Nitrite => Ammonia. Ammonia + 3 NAD+ + 2 H2O <=> Nitrite + 3 NADH + 3 H+ (R00787, EC 1.7.1.15). Catalysed by nitrite reductase (NADH) large subunit: F506_16165; nitrite reductase (NADH) small subunit: F506_16170.

This pathway is Nitrogen cycle - Herbaspirillum hiltneri.
KEGG pathway hht01310
Class: Pathway map

This map is essentially the same as map00910 Nitrogen metabolism, but an emphasis here is how chemical compounds are transformed as a biogeochemical cycle and how different microorganisms are involved in specific transformation processes represented by KEGG module M numbers. They include: nitrogen fixation of converting atmospheric nitrogen to ammonia by diazotrophs, such as Rhizobium and Klebsiella, nitrification or oxidation of ammonia to nitrite and nitrate by denitrifying bacteria, such as Nitrosospira, denitrification or reduction of nitrate ultimately to molecular nitrogen by denitrifying bacteria, such as Pseudomonas, dissimilatory nitrate reduction from nitrate to ammonia by many bacteria including Enterobacteria, and annamox or anaerobic ammonium oxidation for conversion of nitrite and ammonium ion directly to molecular nitrogen by certain Planctomycetota. In the nitrogen cycle, eukaryotes are involved only in the energy-consuming assimilatory nitrate reduction. More details of organism groups responsible for each transformation step can be viewed from Taxonomy mapping.
